One subsystem of Brevundimonas-naejangsanensis (paromita98/RECONSTRUCTION-OF-GENOME-SCALE-METABOLIC-MODEL), a genome-scale metabolic model of Brevundimonas naejangsanensis: 10 reactions and 2 genes.

1. 5,10-Methylenetetrahydrofolate:dUMP C-methyltransferase, EC 2.1.1.45
   5-10-Methylenetetrahydrofolate + dUMP => Dihydrofolate + dTMP  (cytosol)
   Genes: NZ_CP032707_1_2390934_2390155
   KEGG R02101; MetaNetX MNXR104889

2. TMDSf, EC 2.1.1.45
   5-10-Methylenetetrahydrofolate + dUMP + FMNH2 <=> H+ + FMN + Tetrahydrofolate + dTMP  (cytosol)
   Genes: NZ_CP032707_1_2390934_2390155

3. 5,6,7,8-Tetrahydrofolate:NAD+ oxidoreductase, EC 1.5.1.3, 1.5.1.4
   NAD + Tetrahydrofolate <=> H+ + NADH + Dihydrofolate  (cytosol)
   KEGG R00936; MetaNetX MNXR97402

4. 5,6,7,8-Tetrahydrofolate:NADP+ oxidoreductase, EC 1.5.1.3, 1.5.1.4
   NADP + Tetrahydrofolate <=> H+ + NADPH + Dihydrofolate  (cytosol)
   KEGG R00939; MetaNetX MNXR97401

5. Dihydrofolate:NAD+ oxidoreductase, EC 1.5.1.3, 1.5.1.4
   NAD + Dihydrofolate <=> H+ + NADH + Folate  (cytosol)
   KEGG R02235; MetaNetX MNXR97399

6. Dihydrofolate:NADP+ oxidoreductase, EC 1.5.1.3, 1.5.1.4
   H+ + NADPH + Folate => NADP + Dihydrofolate  (cytosol)
   KEGG R02236; MetaNetX MNXR97400

7. 5,6,7,8-tetrahydrofolate:NADP+ oxidoreductase, EC 1.5.1.3, 1.5.1.4
   2 H+ + 2 NADPH + Folate => 2 NADP + Tetrahydrofolate  (cytosol)
   KEGG R00940; MetaNetX MNXR104810

8. 5,10-Methylenetetrahydrofolate:glycine hydroxymethyltransferase, EC 2.1.2.1
   H2O + Glycine + 5-10-Methylenetetrahydrofolate <=> L-Serine + Tetrahydrofolate  (cytosol)
   Genes: NZ_CP032707_1_2804853_2803588
   KEGG R00945; MetaNetX MNXR100142

9. 5,10-methylenetetrahydromethanopterin:glycine hydroxymethyltransferase, EC 2.1.2.1
   L-Serine + H4MPT => H2O + Glycine + 5,10-Methylenetetrahydromethanopterin  (cytosol)
   Genes: NZ_CP032707_1_2804853_2803588

10. 5,6,7,8-Tetrahydrofolate:NAD+ oxidoreductase, EC 1.5.1.3, 1.5.1.4
   2 H+ + 2 NADH + Folate => 2 NAD + Tetrahydrofolate  (cytosol)
   KEGG R00937; MetaNetX MNXR104809

Genes: NZ_CP032707_1_2804853_2803588, NZ_CP032707_1_2390934_2390155

Subsystem: dTMP de novo biosynthesis (mitochondrial)